AGORA2 Bacillus cereus VD200: Aminobenzoate degradation
Organism: Bacillus cereus VD200
5 reactions and 17 genes.

1. 4 hydroxybenzoate carboxy lyase phenol forming
   4-hydroxybenzoate + proton ⇌ Carbon dioxide + Phenol  (cytosol)
   Genes: WP_001255003.1 or IKG_RS21875

2. Aryl dialkyl phosphate hydrolase
   Aryl dialkyl phosphate + Water ⇌ Dialkyl phosphate + proton + Phenol  (cytosol)
   Genes: WP_000687398.1 or IKG_RS06320

3. 4-Nitrophenyl phosphate phosphohydrolase, EC 3.1.3.1, 3.1.3.2, 3.1.3.41
   4-nitrophenyl phosphate(2-) + Water → proton + hydrogenphosphate + 4-Hydroxynitrobenzene, p-Nitrophenol  (cytosol)
   Genes: WP_000435017.1 or WP_000880691.1 or WP_000434872.1 or WP_000454754.1 or WP_000935917.1 or IKG_RS21915 or WP_000418945.1 or WP_000714904.1 or WP_000347517.1 or WP_002041615.1 or IKG_RS14325

4. Acylamide aminohydrolase, EC 3.5.1.4
   Benzamide + Water → benzoate + Ammonium  (cytosol)
   Genes: IKG_RS20170

5. Digallate acylhydrolase
   Digallate + Water ⇌ 2 Gallate + proton  (cytosol)
   Genes: WP_000594877.1

Genes: WP_001255003.1, IKG_RS21875, WP_000435017.1, WP_000880691.1, WP_000434872.1, WP_000454754.1, WP_000935917.1, IKG_RS21915, WP_000418945.1, WP_000714904.1, WP_000347517.1, WP_002041615.1, IKG_RS14325, WP_000687398.1, IKG_RS06320, IKG_RS20170, WP_000594877.1